Lactobacillus reuteri strain 609l (Tjmoutinho/Lactobacillus): Fructose and mannose metabolism
Organism: Limosilactobacillus reuteri
7 reactions and 7 genes.
The model file names no subsystems; reactions are grouped by the subsystem or pathway that their identifiers have in BiGG, VMH, KEGG or MetaCyc, so a group may be only a fragment of its pathway.

- NAD + Sorbitol ⇌ NADH + H+ + D-Fructose in the cytosol. D-Glucitol:NAD+ 2-oxidoreductase (EC 1.1.1.124, 1.1.1.138, 1.1.1.14), encoded by 1598_._317_._peg_._117.
- ATP + D-Fructose ⇌ ADP + H+ + D-fructose-1-phosphate in the cytosol. ATP:D-fructose 1-phosphotransferase (EC 2.7.1.3), encoded by 1598_._317_._peg_._937.
- ATP + D-fructose-1-phosphate ⇌ ADP + H+ + D-fructose-1,6-bisphosphate in the cytosol. ATP:D-fructose-1-phosphate 6-phosphotransferase (EC 2.7.1.56), encoded by 1598_._317_._peg_._1886.
- D-fructose-1-phosphate ⇌ Glycerone-phosphate + D-Glyceraldehyde in the cytosol. D-Fructose 1-phosphate D-glyceraldehyde-3-phosphate-lyase (EC 4.1.2.13), encoded by 1598_._317_._peg_._421.
- L-Rhamnulose 1-phosphate ⇌ Glycerone-phosphate + L-Lactaldehyde in the cytosol. L-Rhamnulose-1-phosphate lactaldehyde-lyase (EC 4.1.2.19), encoded by 1598_._317_._peg_._1916.
- ATP + D-Glyceraldehyde ⇌ ADP + H+ + Glyceraldehyde3-phosphate in the cytosol. ATP:D-glyceraldehyde 3-phosphotransferase (EC 2.7.1.28), encoded by 1598_._317_._peg_._304.
- D-mannose-6-phosphate ⇌ D-Mannose1-phosphate in the cytosol. D-Mannose 6-phosphate 1,6-phosphomutase (EC 5.4.2.8), encoded by 1598_._317_._peg_._782.

Genes: 1598_._317_._peg_._304, 1598_._317_._peg_._1886, 1598_._317_._peg_._937, 1598_._317_._peg_._421, 1598_._317_._peg_._117, 1598_._317_._peg_._1916, 1598_._317_._peg_._782